Cardiolipin Biosynthesis CL(i-12:0/a-21:0/i-24:0/i-14:0)[rac] (PW438172)

Organism: Mus musculus
Category: Metabolic
Propagated by homology from PW376089

Summary
Cardiolipin (CL) is an important component of the inner mitochondrial membrane where it constitutes about 20% of the total lipid composition. It is essential for the optimal function of numerous enzymes that are involved in mitochondrial energy metabolism (Wikipedia). Cardiolipin biosynthesis occurs mainly in the mitochondria, but there also exists an alternative synthesis route for CDP-diacylglycerol that takes place in the endoplasmic reticulum. This second route may supplement this pathway. All membrane-localized enzymes are coloured dark green in the image. First, dihydroxyacetone phosphate (or glycerone phosphate) from glycolysis is used by the cytosolic enzyme glycerol-3-phosphate dehydrogenase [NAD(+)] to synthesize sn-glycerol 3-phosphate. Second, the mitochondrial outer membrane enzyme glycerol-3-phosphate acyltransferase esterifies an acyl-group to the sn-1 position of sn-glycerol 3-phosphate to form 1-acyl-sn-glycerol 3-phosphate (lysophosphatidic acid or LPA). Third, the enzyme 1-acyl-sn-glycerol-3-phosphate acyltransferase converts LPA into phosphatidic acid (PA or 1,2-diacyl-sn-glycerol 3-phosphate) by esterifying an acyl-group to the sn-2 position of the glycerol backbone. PA is then transferred to the inner mitochondrial membrane to continue cardiolipin synthesis. Fourth, magnesium-dependent phosphatidate cytidylyltransferase catalyzes the conversion of PA into CDP-diacylglycerol. Fifth, CDP-diacylglycerol--glycerol-3-phosphate 3-phosphatidyltransferase synthesizes phosphatidylglycerophosphate (PGP). Sixth, phosphatidylglycerophosphatase and protein-tyrosine phosphatase dephosphorylates PGP to form phosphatidylglycerol (PG). Last, cardiolipin synthase catalyzes the synthesis of cardiolipin by transferring a phosphatidyl group from a second CDP-diacylglycerol to PG. It requires a divalent metal cation cofactor.

Reactions among these elements
1. Dihydroxyacetone phosphate + NADH => Glycerol 3-phosphate + NAD; catalyst: Glycerol-3-phosphate dehydrogenase [NAD(+)], cytoplasmic (Gpd1)
2. Isododecanoyl-CoA + Glycerol 3-phosphate => Coenzyme A + LysoPA(i-12:0/0:0); catalyst: Glycerol-3-phosphate acyltransferase
3. LysoPA(i-12:0/0:0) + Anteisoheneicosanoyl-CoA => PA(i-12:0/a-21:0) + Coenzyme A; catalyst: 1-Acyl-sn-glycerol-3-phosphate acyltransferase epsilon
4. Cytidine triphosphate + PA(i-12:0/a-21:0) => Pyrophosphate + CDP-DG(i-12:0/a-21:0); catalyst: Phosphatidate cytidylyltransferase 2
5. CDP-DG(i-12:0/a-21:0) + Glycerol 3-phosphate => PGP(i-12:0/a-21:0) + Cytidine monophosphate; catalyst: CDP-diacylglycerol--glycerol-3-phosphate 3-phosphatidyltransferase, mitochondrial

Proteins
Glycerol-3-phosphate dehydrogenase [NAD(+)], cytoplasmic (Gpd1, P13707); Glycerol-3-phosphate dehydrogenase [NAD(+)], cytoplasmic (Gpd1, Q5DTS5); 1-Acyl-sn-glycerol-3-phosphate acyltransferase epsilon (Agpat5, Q9D1E8); 1-acyl-sn-glycerol-3-phosphate acyltransferase epsilon (Agpat5, Q8CGN6); Phosphatidate cytidylyltransferase 2 (Cds2, Q99L43); Phosphatidate cytidylyltransferase 2 (Cds2, Q6NSU1); CDP-diacylglycerol--glycerol-3-phosphate 3-phosphatidyltransferase, mitochondrial (Pgs1, Q8BHF7); CDP-diacylglycerol--glycerol-3-phosphate 3-phosphatidyltransferase, mitochondrial (Pgs1, Q8R4R7); Phosphatidylglycerophosphatase and protein-tyrosine phosphatase 1 (Ptpmt1, Q66GT5); Phosphatidylglycerophosphatase and protein-tyrosine phosphatase 1 (Ptpmt1, Q9D622); Glycerol-3-phosphate acyltransferase; Cardiolipin synthase

Genes in the diagram
Gpam, Crls1

Metabolites
Anteisoheneicosanoyl-CoA; CDP-DG(i-12:0/a-21:0); CDP-DG(i-24:0/i-14:0); Coenzyme A; Cytidine monophosphate; Cytidine triphosphate; Dihydroxyacetone phosphate; Glycerol 3-phosphate; Hydrogen Ion; Isododecanoyl-CoA; LysoPA(i-12:0/0:0); NAD; NADH; PA(i-12:0/a-21:0); PG(16:0/16:0); PGP(i-12:0/a-21:0); Phosphate; Pyrophosphate; Water